A KEGG organism pathway
Organism: Xylella fastidiosa M23 (Prokaryotes > Bacteria > other Gammaproteobacteria > Xylella)
Derived from the reference map by orthology, which does not show that the pathway is active here.

Reaction sequence 1 (genes listed for only part of it)
Step 1: D-Erythrose 4-phosphate <=> 4-Phospho-D-erythronate. Reaction R01825. No gene is listed for this step.
Step 2: 4-Phospho-D-erythronate <=> 2-Oxo-3-hydroxy-4-phosphobutanoate. Reaction R04210. No gene is listed for this step.
Step 3: 2-Oxo-3-hydroxy-4-phosphobutanoate <=> O-Phospho-4-hydroxy-L-threonine. O-Phospho-4-hydroxy-L-threonine + 2-Oxoglutarate <=> 2-Oxo-3-hydroxy-4-phosphobutanoate + L-Glutamate (R05085, EC 2.6.1.52). Catalysed by phosphoserine aminotransferase: XfasM23_1443.
Step 4: O-Phospho-4-hydroxy-L-threonine => 2-Amino-3-oxo-4-phosphonooxybutyrate. O-Phospho-4-hydroxy-L-threonine + NAD+ <=> 2-Amino-3-oxo-4-phosphonooxybutyrate + NADH + H+ (R05681, EC 1.1.1.262). Catalysed by 4-hydroxythreonine-4-phosphate dehydrogenase: XfasM23_1934.
Step 5: 2-Amino-3-oxo-4-phosphonooxybutyrate => 3-Amino-2-oxopropyl phosphate. 2-Amino-3-oxo-4-phosphonooxybutyrate <=> 3-Amino-2-oxopropyl phosphate + CO2 (R07406, EC 1.1.1.262). Catalysed by 4-hydroxythreonine-4-phosphate dehydrogenase: XfasM23_1934.
Step 6: 3-Amino-2-oxopropyl phosphate => Pyridoxine phosphate. 3-Amino-2-oxopropyl phosphate + 1-Deoxy-D-xylulose 5-phosphate <=> Pyridoxine phosphate + Orthophosphate + 2 H2O (R05838, EC 2.6.99.2). Catalysed by pyridoxine 5-phosphate synthase: XfasM23_0038.
Step 7: Pyridoxine phosphate => Pyridoxal phosphate. Pyridoxine phosphate + Oxygen <=> Hydrogen peroxide + Pyridoxal phosphate (R00278, EC 1.4.3.5). Catalysed by pyridoxamine 5'-phosphate oxidase: XfasM23_0612.

Further reactions
- O-Phospho-4-hydroxy-L-threonine => 4-Hydroxy-L-threonine. O-Phospho-4-hydroxy-L-threonine + H2O <=> 4-Hydroxy-L-threonine + Orthophosphate (R05086, EC 4.2.3.1). Catalysed by threonine synthase: XfasM23_1356.
- Pyridoxine <=> Pyridoxal. Pyridoxine + Oxygen <=> Pyridoxal + Hydrogen peroxide (R01711, EC 1.4.3.5). Catalysed by pyridoxamine 5'-phosphate oxidase: XfasM23_0612.
- Pyridoxamine phosphate => Pyridoxal phosphate. Pyridoxamine phosphate + H2O + Oxygen <=> Pyridoxal phosphate + Ammonia + Hydrogen peroxide (R00277, EC 1.4.3.5). Catalysed by pyridoxamine 5'-phosphate oxidase: XfasM23_0612.
- Pyridoxamine <=> Pyridoxal. Pyridoxamine + H2O + Oxygen <=> Pyridoxal + Ammonia + Hydrogen peroxide (R01710, EC 1.4.3.5). Catalysed by pyridoxamine 5'-phosphate oxidase: XfasM23_0612.

Name of this pathway: Vitamin B6 metabolism - Xylella fastidiosa M23
KEGG pathway xfn00750
Class: Metabolism > Metabolism of cofactors and vitamins
